Path2Models BMID000000141017: Primary bile acid biosynthesis
Organism: Xylella fastidiosa (strain M23)
2 reactions.
The model assigns no subsystems; reactions are grouped by the KEGG pathway of their KEGG reaction, so a group may be only a fragment of its pathway. Arrows are two-way because the pipeline did not curate directions.

1. Cholate:CoA ligase (AMP-forming), EC 6.2.1.7
   diphosphate(3-) + AMP + choloyl-CoA <-> CoA + ATP + cholate  (intracellular)
   KEGG R02794

2. Glycocholate amidohydrolase, EC 3.5.1.24
   glycocholate + H2O <-> glycine + cholate  (intracellular)
   KEGG R05835